Nucleotide metabolism - Burkholderia thailandensis E264
KEGG pathway bte01232
Organism: Burkholderia thailandensis E264 (Prokaryotes > Bacteria > Betaproteobacteria > Burkholderia)
Genes are placed on KEGG's reference pathway by orthology. The organism may not use every step.
Class: Pathway map

## Deoxyribonucleotide biosynthesis, ADP/GDP/CDP/UDP => dATP/dGTP/dCTP/dUTP (module M00053, complete in this genome)
1) ADP => dADP. dADP + Thioredoxin disulfide + H2O <=> Thioredoxin + ADP (R02017, EC 1.17.4.1). Catalysed by ribonucleoside-diphosphate reductase alpha chain: BTH_I1153, BTH_II1936, BTH_II2313; ribonucleoside-diphosphate reductase beta chain: BTH_I1154.
2) dADP <=> dATP. ATP + dADP <=> ADP + dATP (R01137, EC 2.7.4.6). Catalysed by nucleoside-diphosphate kinase: BTH_I2231.
3) New starting compound: GDP => dGDP. dGDP + Thioredoxin disulfide + H2O <=> GDP + Thioredoxin (R02019, EC 1.17.4.1). Catalysed by ribonucleoside-diphosphate reductase alpha chain: BTH_I1153, BTH_II1936, BTH_II2313; ribonucleoside-diphosphate reductase beta chain: BTH_I1154.
4) dGDP <=> dGTP. ATP + dGDP <=> ADP + dGTP (R01857, EC 2.7.4.6). Catalysed by nucleoside-diphosphate kinase: BTH_I2231.
5) New starting compound: CDP => dCDP. dCDP + Thioredoxin disulfide + H2O <=> Thioredoxin + CDP (R02024, EC 1.17.4.1). Catalysed by ribonucleoside-diphosphate reductase alpha chain: BTH_I1153, BTH_II1936, BTH_II2313; ribonucleoside-diphosphate reductase beta chain: BTH_I1154.
6) dCDP <=> dCTP. ATP + dCDP <=> ADP + dCTP (R02326, EC 2.7.4.6). Catalysed by nucleoside-diphosphate kinase: BTH_I2231.
7) New starting compound: UDP <=> dUDP. dUDP + Thioredoxin disulfide + H2O <=> Thioredoxin + UDP (R02018, EC 1.17.4.1). Catalysed by ribonucleoside-diphosphate reductase alpha chain: BTH_I1153, BTH_II1936, BTH_II2313; ribonucleoside-diphosphate reductase beta chain: BTH_I1154.
8) dUDP <=> dUTP. ATP + dUDP <=> ADP + dUTP (R02331, EC 2.7.4.6). Catalysed by nucleoside-diphosphate kinase: BTH_I2231.

## Pyrimidine deoxyribonucleotide biosynthesis, UDP => dTTP (module M00938, complete in this genome)
1) UDP <=> dUDP. Reaction R02018 (BTH_I1153, BTH_II1936, BTH_II2313, BTH_I1154), as in step 7 of module M00053.
2) dUDP <=> dUTP. Reaction R02331 (BTH_I2231), as in step 8 of module M00053.
3) dUTP => dUMP. dUTP + H2O <=> dUMP + Diphosphate (R02100, EC 3.6.1.23). Catalysed by dUTP diphosphatase: BTH_I0767.
4) dUMP => dTMP. dUMP + 5,10-Methylenetetrahydrofolate <=> Dihydrofolate + dTMP (R02101, EC 2.1.1.45). Catalysed by thymidylate synthase: thyA (BTH_I1680), BTH_II1303.
5) dTMP => dTDP. ATP + dTMP <=> ADP + dTDP (R02094, EC 2.7.4.9). Catalysed by dTMP kinase: tmk (BTH_I2154).
6) dTDP <=> dTTP. ATP + dTDP <=> ADP + dTTP (R02093, EC 2.7.4.6). Catalysed by nucleoside-diphosphate kinase: BTH_I2231.

## Guanine ribonucleotide biosynthesis, IMP => GDP,GTP (module M00050, complete in this genome)
1) IMP => Xanthosine 5'-phosphate. IMP + NAD+ + H2O <=> Xanthosine 5'-phosphate + NADH + H+ (R01130, EC 1.1.1.205). Catalysed by IMP dehydrogenase: guaB (BTH_I2056).
2) Xanthosine 5'-phosphate => GMP. ATP + Xanthosine 5'-phosphate + Ammonia <=> AMP + Diphosphate + GMP (R01230, EC 6.3.5.2). Catalysed by GMP synthase (glutamine-hydrolysing): BTH_I2058, BTH_I3343. Alternatively: ATP + Xanthosine 5'-phosphate + L-Glutamine + H2O <=> AMP + Diphosphate + GMP + L-Glutamate (R01231, EC 6.3.5.2). Catalysed by GMP synthase (glutamine-hydrolysing): BTH_I2058, BTH_I3343.
3) GMP <=> GDP. ATP + GMP <=> ADP + GDP (R00332, EC 2.7.4.8). Catalysed by guanylate kinase: BTH_I1586.
4) GDP <=> GTP. ATP + GDP <=> ADP + GTP (R00330, EC 2.7.4.6). Catalysed by nucleoside-diphosphate kinase: BTH_I2231.

## Pyrimidine ribonucleotide biosynthesis, UMP => UDP/UTP,CDP/CTP (module M00052, complete in this genome)
1) UMP <=> UDP. ATP + UMP <=> ADP + UDP (R00158, EC 2.7.4.22). Catalysed by uridylate kinase: pyrH (BTH_I2029).
2) UDP <=> UTP. ATP + UDP <=> ADP + UTP (R00156, EC 2.7.4.6). Catalysed by nucleoside-diphosphate kinase: BTH_I2231.
3) UTP => CTP. ATP + UTP + Ammonia <=> ADP + Orthophosphate + CTP (R00571, EC 6.3.4.2). Catalysed by CTP synthase: pyrG (BTH_I1892). Alternatively: ATP + UTP + L-Glutamine + H2O <=> ADP + Orthophosphate + CTP + L-Glutamate (R00573, EC 6.3.4.2). Catalysed by CTP synthase: pyrG.
4) CTP <=> CDP. ATP + CDP <=> ADP + CTP (R00570, EC 2.7.4.6). Catalysed by nucleoside-diphosphate kinase: BTH_I2231.

## Adenine ribonucleotide degradation, AMP => Urate (module M00958, complete in this genome)
1) AMP => IMP. Reaction R00181. No gene is listed for this step.
2) IMP => Inosine. IMP + H2O <=> Inosine + Orthophosphate (R01126, EC 3.1.3.5). Catalysed by 5'/3'-nucleotidase: surE (BTH_I2223).
3) From the substrate of step 1: AMP => Adenosine. AMP + H2O <=> Adenosine + Orthophosphate (R00183, EC 3.1.3.5). Catalysed by 5'/3'-nucleotidase: surE.
4) Adenosine => Inosine. Adenosine + H2O <=> Inosine + Ammonia (R01560, EC 3.5.4.4). Catalysed by purine-nucleoside/S-methyl-5'-thioadenosine phosphorylase / adenosine deaminase: BTH_I2254.
5) Inosine <=> Hypoxanthine. Inosine + Orthophosphate <=> Hypoxanthine + alpha-D-Ribose 1-phosphate (R01863, EC 2.4.2.1). Catalysed by purine-nucleoside/S-methyl-5'-thioadenosine phosphorylase / adenosine deaminase: BTH_I2254.
6) Hypoxanthine => Xanthine. Hypoxanthine + NAD+ + H2O <=> Xanthine + NADH + H+ (R01768, EC 1.17.1.4). Catalysed by xanthine dehydrogenase small subunit: BTH_I1408; xanthine dehydrogenase large subunit: BTH_I1409.
7) Xanthine => Urate. Xanthine + NAD+ + H2O <=> Urate + NADH + H+ (R02103, EC 1.17.1.4). Catalysed by xanthine dehydrogenase small subunit: BTH_I1408; xanthine dehydrogenase large subunit: BTH_I1409.

## Adenine ribonucleotide biosynthesis, IMP => ADP,ATP (module M00049, complete in this genome)
1) IMP => N6-(1,2-Dicarboxyethyl)-AMP. GTP + IMP + L-Aspartate <=> GDP + Orthophosphate + N6-(1,2-Dicarboxyethyl)-AMP (R01135, EC 6.3.4.4). Catalysed by adenylosuccinate synthase: purA (BTH_I2245), BTH_II2004.
2) N6-(1,2-Dicarboxyethyl)-AMP => AMP. N6-(1,2-Dicarboxyethyl)-AMP <=> Fumarate + AMP (R01083, EC 4.3.2.2). Catalysed by adenylosuccinate lyase: purB (BTH_I1221).
3) AMP <=> ADP. ATP + AMP <=> 2 ADP (R00127, EC 2.7.4.3). Catalysed by adenylate kinase: BTH_I0739.
4) ADP <=> ATP. ATP + NDP <=> ADP + Nucleoside triphosphate (R00331, EC 2.7.4.6). Catalysed by nucleoside-diphosphate kinase: BTH_I2231.

## Guanine ribonucleotide degradation, GMP => Urate (module M00959, complete in this genome)
1) GMP => Guanosine. GMP + H2O <=> Guanosine + Orthophosphate (R01227, EC 3.1.3.5). Catalysed by 5'/3'-nucleotidase: surE.
2) Guanosine <=> Guanine. Guanosine + Orthophosphate <=> Guanine + alpha-D-Ribose 1-phosphate (R02147, EC 2.4.2.1). Catalysed by purine-nucleoside/S-methyl-5'-thioadenosine phosphorylase / adenosine deaminase: BTH_I2254.
3) Guanine => Xanthine. Guanine + H2O <=> Xanthine + Ammonia (R01676, EC 3.5.4.3). Catalysed by guanine deaminase: BTH_I1610.
4) Xanthine => Urate. Reaction R02103 (BTH_I1408, BTH_I1409), as in step 7 of module M00958.

## Further reactions
AMP => Adenine. AMP + H2O <=> Adenine + D-Ribose 5-phosphate (R00182, EC 3.2.2.4). Catalysed by AMP nucleosidase: amn (BTH_II0602).
Adenine <=> AMP. AMP + Diphosphate <=> Adenine + 5-Phospho-alpha-D-ribose 1-diphosphate (R00190, EC 2.4.2.7). Catalysed by adenine phosphoribosyltransferase: apt (BTH_I0493).
Adenine => Hypoxanthine. Adenine + H2O <=> Hypoxanthine + Ammonia (R01244, EC 3.5.4.2). Catalysed by adenine deaminase: BTH_I1612.
Hypoxanthine => IMP. IMP + Diphosphate <=> Hypoxanthine + 5-Phospho-alpha-D-ribose 1-diphosphate (R01132, EC 2.4.2.8). Catalysed by hypoxanthine phosphoribosyltransferase: BTH_I1148.
dGTP => Deoxyguanosine. dGTP + H2O <=> Deoxyguanosine + Triphosphate (R01856, EC 3.1.5.1). Catalysed by dGTPase: BTH_I3022.
dGMP => Deoxyguanosine. dGMP + H2O <=> Deoxyguanosine + Orthophosphate (R01968, EC 3.1.3.5). Catalysed by 5'/3'-nucleotidase: surE.
Guanine => GMP. GMP + Diphosphate <=> Guanine + 5-Phospho-alpha-D-ribose 1-diphosphate (R01229, EC 2.4.2.8). Catalysed by hypoxanthine phosphoribosyltransferase: BTH_I1148.
dGMP <=> dGDP. ATP + dGMP <=> ADP + dGDP (R02090, EC 2.7.4.8). Catalysed by guanylate kinase: BTH_I1586.
Cytosine => Uracil. Cytosine + H2O <=> Uracil + Ammonia (R00974, EC 3.5.4.1). Catalysed by cytosine/creatinine deaminase: BTH_II1639.
Uracil => UMP. UMP + Diphosphate <=> Uracil + 5-Phospho-alpha-D-ribose 1-diphosphate (R00966, EC 2.4.2.9). Catalysed by uracil phosphoribosyltransferase: upp (BTH_I1016); pyrimidine operon attenuation protein / uracil phosphoribosyltransferase: BTH_I1464.
UMP => Uridine. UMP + H2O <=> Uridine + Orthophosphate (R00963, EC 3.1.3.5). Catalysed by 5'/3'-nucleotidase: surE.
CMP => Cytidine. CMP + H2O <=> Cytidine + Orthophosphate (R00511, EC 3.1.3.5). Catalysed by 5'/3'-nucleotidase: surE.
CMP <=> CDP. ATP + CMP <=> ADP + CDP (R00512, EC 2.7.4.25). Catalysed by CMP/dCMP kinase: cmk (BTH_I1637).
Cytidine => Uridine. Cytidine + H2O <=> Uridine + Ammonia (R01878, EC 3.5.4.5). Catalysed by cytidine deaminase: cdd (BTH_II0413).
dUMP => dUDP. ATP + dUMP <=> ADP + dUDP (R02098, EC 2.7.4.9). Catalysed by dTMP kinase: tmk.
dUMP => Deoxyuridine. dUMP + H2O <=> Deoxyuridine + Orthophosphate (R02102, EC 3.1.3.5). Catalysed by 5'/3'-nucleotidase: surE.
dCMP => Deoxycytidine. dCMP + H2O <=> Deoxycytidine + Orthophosphate (R01664, EC 3.1.3.5). Catalysed by 5'/3'-nucleotidase: surE.
dCMP <=> dCDP. ATP + dCMP <=> ADP + dCDP (R01665, EC 2.7.4.25). Catalysed by CMP/dCMP kinase: cmk.
Deoxycytidine => Deoxyuridine. Deoxycytidine + H2O <=> Deoxyuridine + Ammonia (R02485, EC 3.5.4.5). Catalysed by cytidine deaminase: cdd.
dCTP => dUTP. dCTP + H2O <=> dUTP + Ammonia (R02325, EC 3.5.4.13). Catalysed by dCTP deaminase: dcd (BTH_I0860).
dTMP => Thymidine. dTMP + H2O <=> Thymidine + Orthophosphate (R01569, EC 3.1.3.5). Catalysed by 5'/3'-nucleotidase: surE.
Thymidine <=> Thymine. Thymidine + Orthophosphate <=> Thymine + 2-Deoxy-D-ribose 1-phosphate (R01570, EC 2.4.2.4). Catalysed by thymidine phosphorylase: BTH_II0412.
dTTP => dTMP. dTTP + H2O <=> dTMP + Diphosphate (R11323, EC 3.6.1.-). Catalysed by nucleoside triphosphate pyrophosphatase: maf (BTH_I1009).
Adenosine <=> AMP. ATP + Adenosine <=> ADP + AMP (R00185, EC 2.7.1.20). Catalysed by adenosine kinase: BTH_I1158.
Adenosine <=> Adenine. Adenosine + Orthophosphate <=> Adenine + alpha-D-Ribose 1-phosphate (R01561, EC 2.4.2.1). Catalysed by purine-nucleoside/S-methyl-5'-thioadenosine phosphorylase / adenosine deaminase: BTH_I2254.
Xanthine => Xanthosine 5'-phosphate. Xanthosine 5'-phosphate + Diphosphate <=> Xanthine + 5-Phospho-alpha-D-ribose 1-diphosphate (R02142, EC 2.4.2.8). Catalysed by hypoxanthine phosphoribosyltransferase: BTH_I1148.
Xanthosine 5'-phosphate => Xanthosine. Xanthosine 5'-phosphate + H2O <=> Xanthosine + Orthophosphate (R02719, EC 3.1.3.5). Catalysed by 5'/3'-nucleotidase: surE.
ATP => dATP. ATP + Formate <=> dATP + CO2 + H2O (R11634, EC 1.1.98.6). Catalysed by ribonucleoside-triphosphate reductase (formate): BTH_I1809.
GTP => dGTP. GTP + Formate <=> dGTP + CO2 + H2O (R11633, EC 1.1.98.6). Catalysed by ribonucleoside-triphosphate reductase (formate): BTH_I1809.
UTP => UMP. UTP + H2O <=> UMP + Diphosphate (R00662, EC 3.6.1.-). Catalysed by nucleoside triphosphate pyrophosphatase: maf.
UTP => dUTP. UTP + Formate <=> dUTP + CO2 + H2O (R11635, EC 1.1.98.6). Catalysed by ribonucleoside-triphosphate reductase (formate): BTH_I1809.
CTP => CMP. CTP + H2O <=> CMP + Diphosphate (R00515, EC 3.6.1.-). Catalysed by nucleoside triphosphate pyrophosphatase: maf.
CTP => dCTP. CTP + Formate <=> dCTP + CO2 + H2O (R11636, EC 1.1.98.6). Catalysed by ribonucleoside-triphosphate reductase (formate): BTH_I1809.
XTP => Xanthosine 5'-phosphate. XTP + H2O <=> Xanthosine 5'-phosphate + Diphosphate (R02720, EC 3.6.1.66). Catalysed by XTP/dITP diphosphohydrolase: rdgB (BTH_I1583).
dIDP <=> dITP. ATP + dIDP <=> ADP + dITP (R03530, EC 2.7.4.6). Catalysed by nucleoside-diphosphate kinase: BTH_I2231.
dITP => 2'-Deoxyinosine 5'-phosphate. dITP + H2O <=> 2'-Deoxyinosine 5'-phosphate + Diphosphate (R03531, EC 3.6.1.66). Catalysed by XTP/dITP diphosphohydrolase: rdgB.
2'-Deoxyinosine 5'-phosphate => Deoxyinosine. 2'-Deoxyinosine 5'-phosphate + H2O <=> Deoxyinosine + Orthophosphate (R12958, EC 3.1.3.5). Catalysed by 5'/3'-nucleotidase: surE.
IDP <=> ITP. ATP + IDP <=> ADP + ITP (R00722, EC 2.7.4.6). Catalysed by nucleoside-diphosphate kinase: BTH_I2231.
dAMP <=> dADP. ATP + dAMP <=> ADP + dADP (R01547, EC 2.7.4.3). Catalysed by adenylate kinase: BTH_I0739.
dAMP => Deoxyadenosine. dAMP + H2O <=> Deoxyadenosine + Orthophosphate (R02088, EC 3.1.3.5). Catalysed by 5'/3'-nucleotidase: surE.

## Modules complete in this genome
Adenine ribonucleotide biosynthesis, IMP => ADP,ATP (M00049)
Guanine ribonucleotide biosynthesis, IMP => GDP,GTP (M00050)
Pyrimidine ribonucleotide biosynthesis, UMP => UDP/UTP,CDP/CTP (M00052)
Deoxyribonucleotide biosynthesis, ADP/GDP/CDP/UDP => dATP/dGTP/dCTP/dUTP (M00053)
Pyrimidine deoxyribonucleotide biosynthesis, UDP => dTTP (M00938)
Guanine ribonucleotide degradation, GMP => Urate (M00959)
Adenine ribonucleotide degradation, AMP => Urate (M00958)
